Purine metabolism in an organism or community that the file does not name
Subsystem of GFM_TBepimetabat4163_SEED_model (celawson87/reverseEcology), a genome-scale metabolic model of an organism or community that the file does not name. It holds 28 reactions and 20 genes.
The model file names no subsystems; reactions are grouped by the subsystem or pathway that their identifiers have in BiGG, VMH, KEGG or MetaCyc, so a group may be only a fragment of its pathway.

reaction | equation | compartment | EC | gene rule | PMID
ATP:sulfate adenylyltransferase | H+ + ATP + Sulfate <=> APS + PPi | cytosol_0 | 2.7.7.4 | kb|g.236066.CDS.1233 or kb|g.236066.CDS.1234 | -
ATP:adenylylsulfate 3'-phosphotransferase | ATP + APS <=> 3-phosphoadenylylsulfate + ADP | cytosol_0 | 2.7.1.25 | kb|g.236066.CDS.1234 | -
GMP:pyrophosphate phosphoribosyltransferase | Guanine + PRPP => GMP + PPi | cytosol_0 | 2.4.2.7 | kb|g.236066.CDS.192 | -
ATP:(d)GMP phosphotransferase | ATP + GMP <=> ADP + GDP | cytosol_0 | 2.7.4.8 | kb|g.236066.CDS.442 | -
ATP:GTP 3'-pyrophosphotransferase | ATP + GTP <=> AMP + Guanosine 5'-triphosphate,3'-diphosphate | cytosol_0 | 2.7.6.5 | kb|g.236066.CDS.372 | -
ATP:AMP phosphotransferase | dAMP + ATP <=> dADP + ADP | cytosol_0 | 2.7.4.3 | kb|g.236066.CDS.1239 | -
1-(5-Phosphoribosyl)-5-amino-4-carboxyimidazole:L-aspartate ligase | 5'-Phosphoribosyl-4-carboxy-5-aminoimidazole + ATP + L-Aspartate => 2 H+ + Phosphate + ADP + SAICAR | cytosol_0 | 6.3.2.6 | kb|g.236066.CDS.662 | -
1-(5'-Phosphoribosyl)-5-amino-4-(N-succinocarboxamide)-imidazole | SAICAR <=> AICAR + Fumarate | cytosol_0 | 4.3.2.2 | kb|g.236066.CDS.661 | -
N6-(1,2-Dicarboxyethyl)AMP AMP-lyase | Adenylosuccinate <=> AMP + Fumarate | cytosol_0 | 4.3.2.2 | kb|g.236066.CDS.661 | -
10-Formyltetrahydrofolate:5'-phosphoribosyl-5-amino-4- | 10-Formyltetrahydrofolate + AICAR <=> Tetrahydrofolate + FAICAR | cytosol_0 | 2.1.2.3 | kb|g.236066.CDS.646 and kb|g.236066.CDS.646 | -
10-Formyltetrahydrofolate:5'-phosphoribosylglycinamide | 10-Formyltetrahydrofolate + GAR <=> H+ + Tetrahydrofolate + N-Formyl-GAR | cytosol_0 | 2.1.2.2 | kb|g.236066.CDS.645 | -
5'-Phosphoribosylformylglycinamide:L-glutamine amido-ligase | ATP + H2O + L-Glutamine + N-Formyl-GAR => H+ + 5'-Phosphoribosylformylglycinamidine + Phosphate + L-Glutamate + ADP | cytosol_0 | 6.3.5.3 | unknown gene and kb|g.236066.CDS.667 and kb|g.236066.CDS.664 | -
2-(Formamido)-N1-(5-phosphoribosyl)acetamidine cyclo-ligase | ATP + 5'-Phosphoribosylformylglycinamidine <=> H+ + Phosphate + ADP + AIR | cytosol_0 | 6.3.3.1 | kb|g.236066.CDS.670 | -
IMP 1,2-hydrolase (decyclizing) | IMP + H2O <=> FAICAR | cytosol_0 | 3.5.4.10 | kb|g.236066.CDS.646 and kb|g.236066.CDS.646 | -
5-Phosphoribosylamine:pyrophosphate phosphoribosyltransferase | H2O + L-Glutamine + PRPP => 5-Phosphoribosylamine + PPi + L-Glutamate | cytosol_0 | 2.4.2.14 | kb|g.236066.CDS.669 | -
5-Phospho-D-ribosylamine:glycine ligase (ADP-forming) | ATP + 5-Phosphoribosylamine + Glycine => H+ + GAR + Phosphate + ADP | cytosol_0 | 6.3.4.13 | kb|g.236066.CDS.660 | -
Adenine aminohydrolase | H+ + Adenine + H2O => HYXN + NH3 | cytosol_0 | 3.5.4.2 | kb|g.236066.CDS.391 | -
IMP:pyrophosphate phosphoribosyltransferase | HYXN + PRPP => IMP + PPi | cytosol_0 | 2.4.2.8 | kb|g.236066.CDS.192 | -
IMP:L-aspartate ligase (GDP-forming) | IMP + L-Aspartate + GTP => 2 H+ + Phosphate + Adenylosuccinate + GDP | cytosol_0 | 6.3.4.4 | kb|g.236066.CDS.659 | -
ATP:AMP phosphotransferase | AMP + ATP <=> 2 ADP | cytosol_0 | 2.7.4.3 | kb|g.236066.CDS.1239 | -
ATP pyrophosphate-lyase (cyclizing) | ATP => cAMP + PPi | cytosol_0 | 4.6.1.1 | kb|g.236066.CDS.814 | -
dGTP triphosphohydrolase | dGTP + H2O <=> H+ + Deoxyguanosine + Triphosphate | cytosol_0 | 3.1.5.1 | kb|g.236066.CDS.399 | -
ATP:(d)GMP phosphotransferase | dGMP + ATP <=> dGDP + ADP | cytosol_0 | 2.7.4.8 | kb|g.236066.CDS.442 | -
XMP:pyrophosphate phosphoribosyltransferase | XAN + PRPP => XMP + PPi | cytosol_0 | 2.4.2.22 | kb|g.236066.CDS.192 | -
Xanthosine-5'-phosphate:L-glutamine amido-ligase (AMP-forming) | ATP + XMP + H2O + L-Glutamine => H+ + AMP + GMP + PPi + L-Glutamate | cytosol_0 | 6.3.5.2 | kb|g.236066.CDS.546 | -
ATP phosphohydrolase (protein-secreting) | ATP + H2O => H+ + Phosphate + ADP | cytosol_0 | 3.6.3.50 | unknown gene | -
rxn04457 | H+ + 5-Hydroxy-2-oxo-4-ureido-2,5-dihydro-1H-imidazole-5-carboxylate => CO2 + (R)-Allantoin | cytosol_0 | - | unknown gene | -
rxn04456 | H+ + 5-Hydroxy-2-oxo-4-ureido-2,5-dihydro-1H-imidazole-5-carboxylate => Allantoin + CO2 | cytosol_0 | 4.1.1.- | unknown gene | -

Genes: kb|g.236066.CDS.670, kb|g.236066.CDS.1233, kb|g.236066.CDS.1234, kb|g.236066.CDS.646, kb|g.236066.CDS.192, kb|g.236066.CDS.372, kb|g.236066.CDS.1239, kb|g.236066.CDS.442, kb|g.236066.CDS.661, kb|g.236066.CDS.662, kb|g.236066.CDS.667, kb|g.236066.CDS.664, kb|g.236066.CDS.546, kb|g.236066.CDS.669, kb|g.236066.CDS.391, kb|g.236066.CDS.659, kb|g.236066.CDS.814, kb|g.236066.CDS.645, kb|g.236066.CDS.399, kb|g.236066.CDS.660